Path2Models BMID000000142502: D-Alanine metabolism
Organism: Staphylococcus aureus subsp. aureus (strain ED133)
4 reactions and 6 genes.
The model assigns no subsystems; reactions are grouped by the KEGG pathway of their KEGG reaction, so a group may be only a fragment of its pathway. Arrows are two-way because the pipeline did not curate directions.

- H(+) + D-alanyl-D-alanine + ADP + phosphate <=> 2 D-alanine zwitterion + ATP in the intracellular. D-alanine:D-alanine ligase (ADP-forming) (EC 6.3.2.4), encoded by SAOV_2124c. KEGG R01150.
- pyruvate + D-glutamate <=> D-alanine zwitterion + 2-oxoglutarate in the intracellular. D-Alanine:2-oxoglutarate aminotransferase (EC 2.6.1.21), encoded by SAOV_1736. KEGG R01148.
- D-alanine zwitterion <=> L-alanine zwitterion in the intracellular. alanine racemase (EC 5.1.1.1), encoded by SAOV_1408 or SAOV_2112c. KEGG R00401.
- H(+) + diphosphate(3-) + AMP + O-D-alanyl-poly(ribitol phosphate) <=> D-alanine zwitterion + poly(ribitol phosphate) + ATP in the intracellular. D-Alanine:poly(ribitol phosphate) ligase (AMP-forming) (EC 6.1.1.13), encoded by SAOV_0878 or SAOV_0880. KEGG R02718.

Genes: SAOV_2124c, SAOV_1736, SAOV_1408, SAOV_2112c, SAOV_0878, SAOV_0880